# Cardiolipin Biosynthesis CL(18:0/22:6(4Z,7Z,10Z,13Z,16Z,19Z)/20:5(5Z,8Z,11Z,14Z,17Z)/18:2(9Z,12Z)) (SMP0213756)

Organism: Homo sapiens
Category: Metabolite Pathway / Metabolic

## Description
Cardiolipin (CL) is an important component of the inner mitochondrial membrane where it constitutes about 20% of the total lipid composition. It is essential for the optimal function of numerous enzymes that are involved in mitochondrial energy metabolism (Wikipedia). Cardiolipin biosynthesis occurs mainly in the mitochondria, but there also exists an alternative synthesis route for CDP-diacylglycerol that takes place in the endoplasmic reticulum. This second route may supplement this pathway. All membrane-localized enzymes are coloured dark green in the image. First, dihydroxyacetone phosphate (or glycerone phosphate) from glycolysis is used by the cytosolic enzyme glycerol-3-phosphate dehydrogenase [NAD(+)] to synthesize sn-glycerol 3-phosphate. Second, the mitochondrial outer membrane enzyme glycerol-3-phosphate acyltransferase esterifies an acyl-group to the sn-1 position of sn-glycerol 3-phosphate to form 1-acyl-sn-glycerol 3-phosphate (lysophosphatidic acid or LPA). Third, the enzyme 1-acyl-sn-glycerol-3-phosphate acyltransferase converts LPA into phosphatidic acid (PA or 1,2-diacyl-sn-glycerol 3-phosphate) by esterifying an acyl-group to the sn-2 position of the glycerol backbone. PA is then transferred to the inner mitochondrial membrane to continue cardiolipin synthesis. Fourth, magnesium-dependent phosphatidate cytidylyltransferase catalyzes the conversion of PA into CDP-diacylglycerol. Fifth, CDP-diacylglycerol--glycerol-3-phosphate 3-phosphatidyltransferase synthesizes phosphatidylglycerophosphate (PGP). Sixth, phosphatidylglycerophosphatase and protein-tyrosine phosphatase dephosphorylates PGP to form phosphatidylglycerol (PG). Last, cardiolipin synthase catalyzes the synthesis of cardiolipin by transferring a phosphatidyl group from a second CDP-diacylglycerol to PG. It requires a divalent metal cation cofactor.

## Reactions among these elements
1. Dihydroxyacetone phosphate + NADH => Glycerol 3-phosphate + NAD; catalysed by Glycerol-3-phosphate dehydrogenase [NAD(+)], cytoplasmic (GPD1)
2. LysoPA(18:0/0:0) + Docosahexaenoyl-CoA => PA(18:0/22:6(4Z,7Z,10Z,13Z,16Z,19Z)) + Coenzyme A; catalysed by 1-Acyl-sn-glycerol-3-phosphate acyltransferase epsilon (AGPAT5)
3. Cytidine triphosphate + PA(18:0/22:6(4Z,7Z,10Z,13Z,16Z,19Z)) => Pyrophosphate + CDP-DG(18:0/22:6(4Z,7Z,10Z,13Z,16Z,19Z)); catalysed by Phosphatidate cytidylyltransferase 2 (CDS2)
4. CDP-DG(18:0/22:6(4Z,7Z,10Z,13Z,16Z,19Z)) + Glycerol 3-phosphate => PGP(18:0/22:6(4Z,7Z,10Z,13Z,16Z,19Z)) + Cytidine monophosphate; catalysed by CDP-diacylglycerol--glycerol-3-phosphate 3-phosphatidyltransferase, mitochondrial (PGS1)

## Proteins
Glycerol-3-phosphate dehydrogenase [NAD(+)], cytoplasmic (GPD1, P21695); 1-Acyl-sn-glycerol-3-phosphate acyltransferase epsilon (AGPAT5, Q9NUQ2); Phosphatidate cytidylyltransferase 2 (CDS2, O95674); CDP-diacylglycerol--glycerol-3-phosphate 3-phosphatidyltransferase, mitochondrial (PGS1, Q32NB8); Phosphatidylglycerophosphatase and protein-tyrosine phosphatase 1 (PTPMT1, Q8WUK0); Cardiolipin synthase (CRLS1, Q9UJA2); Glycerol-3-phosphate acyltransferase

## Genes in the diagram
GPAM

## Metabolites
CDP-DG(18:0/22:6(4Z,7Z,10Z,13Z,16Z,19Z)); Coenzyme A; Cytidine monophosphate; Cytidine triphosphate; Dihydroxyacetone phosphate; Docosahexaenoyl-CoA; Glycerol 3-phosphate; Heptadecanoyl-CoA; Hydrogen Ion; LysoPA(18:0/0:0); NAD; NADH; PA(18:0/22:6(4Z,7Z,10Z,13Z,16Z,19Z)); PG(16:0/16:0); PGP(18:0/22:6(4Z,7Z,10Z,13Z,16Z,19Z)); Phosphate; Pyrophosphate; Water

## References
PMID 16678169, PMID 21173190, PMID 22409430, PMID 18238778, PMID 24549054, PMID 7772607, PMID 14702039, PMID 17974005